Pathway: Metabolic pathways - Cellulomonas fimi (part 1 of 7)
KEGG pathway cfi01100
Organism: Cellulomonas fimi (Prokaryotes > Bacteria > Actinomycetota > Cellulomonas)
The steps and any description are KEGG's general ones. This genome's genes are matched to them by orthology.
Class: Pathway map

Citrate cycle (TCA cycle, Krebs cycle) (module M00009, complete in this genome):
1. Acetyl-CoA + Oxaloacetate <=> Citrate. Citrate + CoA <=> Acetyl-CoA + H2O + Oxaloacetate (R00351, EC 2.3.3.1, 2.3.3.5). Catalysed by citrate synthase: Celf_2892; 2-methylcitrate synthase: Celf_2552.
2. Citrate <=> Isocitrate. Citrate <=> cis-Aconitate + H2O (R01325, EC 4.2.1.3). Catalysed by aconitate hydratase A / 2-methylisocitrate dehydratase: Celf_2139. Then: Isocitrate <=> cis-Aconitate + H2O (R01900, EC 4.2.1.3). Catalysed by aconitate hydratase A / 2-methylisocitrate dehydratase: Celf_2139. Alternatively: Citrate <=> Isocitrate (R01324, EC 4.2.1.3). Catalysed by aconitate hydratase A / 2-methylisocitrate dehydratase: Celf_2139.
3. Isocitrate <=> 2-Oxoglutarate. Isocitrate + NADP+ <=> Oxalosuccinate + NADPH + H+ (R01899, EC 1.1.1.42). Catalysed by isocitrate dehydrogenase: Celf_1122. Then: Oxalosuccinate <=> 2-Oxoglutarate + CO2 (R00268, EC 1.1.1.42). Catalysed by isocitrate dehydrogenase: Celf_1122. Alternatively: Isocitrate + NADP+ <=> 2-Oxoglutarate + CO2 + NADPH + H+ (R00267, EC 1.1.1.42). Catalysed by isocitrate dehydrogenase: Celf_1122.
4. 2-Oxoglutarate + Enzyme N6-(lipoyl)lysine => [Dihydrolipoyllysine-residue succinyltransferase] S-succinyldihydrolipoyllysine. 2-Oxoglutarate + Thiamin diphosphate <=> 3-Carboxy-1-hydroxypropyl-ThPP + CO2 (R00621, EC 1.2.4.2). Catalysed by multifunctional 2-oxoglutarate metabolism enzyme: Celf_2655. Then: 3-Carboxy-1-hydroxypropyl-ThPP + Enzyme N6-(lipoyl)lysine <=> [Dihydrolipoyllysine-residue succinyltransferase] S-succinyldihydrolipoyllysine + Thiamin diphosphate (R03316, EC 1.2.4.2). Catalysed by multifunctional 2-oxoglutarate metabolism enzyme: Celf_2655. Alternatively: 2-Oxoglutarate + Enzyme N6-(lipoyl)lysine <=> [Dihydrolipoyllysine-residue succinyltransferase] S-succinyldihydrolipoyllysine + CO2 (R01700, EC 1.2.4.2). Catalysed by multifunctional 2-oxoglutarate metabolism enzyme: Celf_2655.
5. [Dihydrolipoyllysine-residue succinyltransferase] S-succinyldihydrolipoyllysine => Succinyl-CoA + Enzyme N6-(dihydrolipoyl)lysine. Succinyl-CoA + Enzyme N6-(dihydrolipoyl)lysine <=> CoA + [Dihydrolipoyllysine-residue succinyltransferase] S-succinyldihydrolipoyllysine (R02570, EC 2.3.1.61). Catalysed by multifunctional 2-oxoglutarate metabolism enzyme: Celf_2655.
6. Enzyme N6-(dihydrolipoyl)lysine <=> Enzyme N6-(lipoyl)lysine. Enzyme N6-(dihydrolipoyl)lysine + NAD+ <=> Enzyme N6-(lipoyl)lysine + NADH + H+ (R07618, EC 1.8.1.4). Catalysed by dihydrolipoyl dehydrogenase: Celf_2210.
7. Succinyl-CoA <=> Succinate. ATP + Succinate + CoA <=> ADP + Orthophosphate + Succinyl-CoA (R00405, EC 6.2.1.5). Catalysed by succinyl-CoA synthetase alpha subunit: Celf_1114; succinyl-CoA synthetase beta subunit: Celf_1113.
8. Succinate <=> Fumarate. Quinone + Succinate <=> Hydroquinone + Fumarate (R02164, EC 1.3.5.1). Catalysed by succinate dehydrogenase flavoprotein subunit: Celf_2870, Celf_3300; succinate dehydrogenase iron-sulfur subunit: Celf_2871; succinate dehydrogenase cytochrome b subunit: Celf_2868; succinate dehydrogenase membrane anchor subunit: Celf_2869.
9. Fumarate <=> (S)-Malate. (S)-Malate <=> Fumarate + H2O (R01082, EC 4.2.1.2). Catalysed by fumarate hydratase, class II: Celf_2932.
10. (S)-Malate <=> Oxaloacetate. (S)-Malate + NAD+ <=> Oxaloacetate + NADH + H+ (R00342, EC 1.1.1.37). Catalysed by malate dehydrogenase: Celf_1123. Alternatively: (S)-Malate + Quinone <=> Oxaloacetate + Hydroquinone (R00361, EC 1.1.5.4). Catalysed by malate dehydrogenase (quinone): Celf_1912.

Pentose phosphate pathway (Pentose phosphate cycle) (module M00004, complete in this genome):
1. beta-D-Glucose 6-phosphate <=> D-Glucono-1,5-lactone 6-phosphate. beta-D-Glucose 6-phosphate + NADP+ <=> D-Glucono-1,5-lactone 6-phosphate + NADPH + H+ (R02736, EC 1.1.1.363, 1.1.1.49). Catalysed by glucose-6-phosphate 1-dehydrogenase: Celf_1871, Celf_3526. Alternatively: beta-D-Glucose 6-phosphate + NAD+ <=> D-Glucono-1,5-lactone 6-phosphate + NADH + H+ (R10907, EC 1.1.1.363). Catalysed by glucose-6-phosphate 1-dehydrogenase: Celf_1871, Celf_3526.
2. D-Glucono-1,5-lactone 6-phosphate <=> 6-Phospho-D-gluconate. D-Glucono-1,5-lactone 6-phosphate + H2O <=> 6-Phospho-D-gluconate (R02035, EC 3.1.1.31). Catalysed by 6-phosphogluconolactonase: Celf_1869.
3. 6-Phospho-D-gluconate <=> D-Ribulose 5-phosphate. 6-Phospho-D-gluconate + NADP+ <=> D-Ribulose 5-phosphate + CO2 + NADPH + H+ (R01528, EC 1.1.1.44). Catalysed by 6-phosphogluconate dehydrogenase: Celf_0003, Celf_2122. Alternatively: 6-Phospho-D-gluconate + NAD+ <=> D-Ribulose 5-phosphate + CO2 + NADH + H+ (R10221, EC 1.1.1.343). Catalysed by 6-phosphogluconate dehydrogenase: Celf_0003, Celf_2122.
4. D-Ribulose 5-phosphate <=> D-Xylulose 5-phosphate (R01529, EC 5.1.3.1). Catalysed by ribulose-phosphate 3-epimerase: Celf_1966.
5. From the product of step 3: D-Ribulose 5-phosphate <=> D-Ribose 5-phosphate. D-Ribose 5-phosphate <=> D-Ribulose 5-phosphate (R01056, EC 5.3.1.6). Catalysed by ribose 5-phosphate isomerase B: Celf_1403.
6. D-Ribose 5-phosphate + D-Xylulose 5-phosphate <=> Sedoheptulose 7-phosphate + D-Glyceraldehyde 3-phosphate. Sedoheptulose 7-phosphate + D-Glyceraldehyde 3-phosphate <=> D-Ribose 5-phosphate + D-Xylulose 5-phosphate (R01641, EC 2.2.1.1). Catalysed by transketolase: Celf_1873.
7. Sedoheptulose 7-phosphate + D-Glyceraldehyde 3-phosphate <=> D-Erythrose 4-phosphate + D-Fructose 6-phosphate (R08575, EC 2.2.1.2). Catalysed by transaldolase: Celf_1872.
8. D-Erythrose 4-phosphate + D-Xylulose 5-phosphate <=> D-Fructose 6-phosphate + D-Glyceraldehyde 3-phosphate. D-Fructose 6-phosphate + D-Glyceraldehyde 3-phosphate <=> D-Erythrose 4-phosphate + D-Xylulose 5-phosphate (R01067, EC 2.2.1.1). Catalysed by transketolase: Celf_1873.
9. D-Fructose 6-phosphate <=> alpha-D-Glucose 6-phosphate. alpha-D-Glucose 6-phosphate <=> D-Fructose 6-phosphate (R13199, EC 5.3.1.9). Catalysed by glucose-6-phosphate isomerase: Celf_1341.
10. alpha-D-Glucose 6-phosphate <=> beta-D-Glucose 6-phosphate (R02739, EC 5.3.1.9). Catalysed by glucose-6-phosphate isomerase: Celf_1341.

Valine/isoleucine biosynthesis, pyruvate => valine / 2-oxobutanoate => isoleucine (module M00019, complete in this genome):
1. Pyruvate <=> (S)-2-Acetolactate. (S)-2-Acetolactate + CO2 <=> 2 Pyruvate (R00226, EC 2.2.1.6). Catalysed by acetolactate synthase I/II/III large subunit: Celf_2071, Celf_2702; acetolactate synthase I/III small subunit: Celf_2701.
2. (S)-2-Acetolactate <=> 3-Hydroxy-3-methyl-2-oxobutanoic acid (R05071, EC 1.1.1.86). Catalysed by ketol-acid reductoisomerase: Celf_2700.
3. 3-Hydroxy-3-methyl-2-oxobutanoic acid => (R)-2,3-Dihydroxy-3-methylbutanoate. (R)-2,3-Dihydroxy-3-methylbutanoate + NADP+ <=> 3-Hydroxy-3-methyl-2-oxobutanoic acid + NADPH + H+ (R04440, EC 1.1.1.86). Catalysed by ketol-acid reductoisomerase: Celf_2700.
* Alternative to steps 2-3: (S)-2-Acetolactate => (R)-2,3-Dihydroxy-3-methylbutanoate. (R)-2,3-Dihydroxy-3-methylbutanoate + NADP+ <=> (S)-2-Acetolactate + NADPH + H+ (R04439, EC 1.1.1.86). Catalysed by ketol-acid reductoisomerase: Celf_2700.
4. (R)-2,3-Dihydroxy-3-methylbutanoate <=> 3-Methyl-2-oxobutanoic acid. (R)-2,3-Dihydroxy-3-methylbutanoate <=> 3-Methyl-2-oxobutanoic acid + H2O (R04441, EC 4.2.1.9). Catalysed by dihydroxy-acid dehydratase: Celf_2723, Celf_2725.
5. 3-Methyl-2-oxobutanoic acid <=> L-Valine. L-Valine + 2-Oxoglutarate <=> 3-Methyl-2-oxobutanoic acid + L-Glutamate (R01214, EC 2.6.1.42). Catalysed by branched-chain amino acid aminotransferase: Celf_2044, Celf_2697.
6. New starting compound: 2-Oxobutanoate <=> (S)-2-Aceto-2-hydroxybutanoate. Pyruvate + 2-Oxobutanoate <=> (S)-2-Aceto-2-hydroxybutanoate + CO2 (R08648, EC 2.2.1.6). Catalysed by acetolactate synthase I/II/III large subunit: Celf_2071, Celf_2702; acetolactate synthase I/III small subunit: Celf_2701.
7. (S)-2-Aceto-2-hydroxybutanoate <=> (R)-3-Hydroxy-3-methyl-2-oxopentanoate (R05069, EC 1.1.1.86). Catalysed by ketol-acid reductoisomerase: Celf_2700.
8. (R)-3-Hydroxy-3-methyl-2-oxopentanoate => (R)-2,3-Dihydroxy-3-methylpentanoate. (R)-2,3-Dihydroxy-3-methylpentanoate + NADP+ <=> (R)-3-Hydroxy-3-methyl-2-oxopentanoate + NADPH + H+ (R05068, EC 1.1.1.86). Catalysed by ketol-acid reductoisomerase: Celf_2700.
9. (R)-2,3-Dihydroxy-3-methylpentanoate <=> (S)-3-Methyl-2-oxopentanoic acid. (R)-2,3-Dihydroxy-3-methylpentanoate <=> (S)-3-Methyl-2-oxopentanoic acid + H2O (R05070, EC 4.2.1.9). Catalysed by dihydroxy-acid dehydratase: Celf_2723, Celf_2725.
10. (S)-3-Methyl-2-oxopentanoic acid <=> L-Isoleucine. L-Isoleucine + 2-Oxoglutarate <=> (S)-3-Methyl-2-oxopentanoic acid + L-Glutamate (R02199, EC 2.6.1.42). Catalysed by branched-chain amino acid aminotransferase: Celf_2044, Celf_2697.

De novo purine biosynthesis, PRPP + glutamine => IMP (module M00048, complete in this genome):
1. 5-Phospho-alpha-D-ribose 1-diphosphate + L-Glutamine <=> 5-Phosphoribosylamine. 5-Phosphoribosylamine + Diphosphate + L-Glutamate <=> L-Glutamine + 5-Phospho-alpha-D-ribose 1-diphosphate + H2O (R01072, EC 2.4.2.14). Catalysed by amidophosphoribosyltransferase: Celf_3181.
2. 5-Phosphoribosylamine <=> 5'-Phosphoribosylglycinamide. ATP + 5-Phosphoribosylamine + Glycine <=> ADP + Orthophosphate + 5'-Phosphoribosylglycinamide (R04144, EC 6.3.4.13). Catalysed by phosphoribosylamine---glycine ligase: Celf_3231.
3. 5'-Phosphoribosylglycinamide <=> 5'-Phosphoribosyl-N-formylglycinamide. 10-Formyltetrahydrofolate + 5'-Phosphoribosylglycinamide <=> Tetrahydrofolate + 5'-Phosphoribosyl-N-formylglycinamide (R04325, EC 2.1.2.2). Catalysed by phosphoribosylglycinamide formyltransferase 1: Celf_1117.
4. 5'-Phosphoribosyl-N-formylglycinamide <=> 2-(Formamido)-N1-(5'-phosphoribosyl)acetamidine. ATP + 5'-Phosphoribosyl-N-formylglycinamide + L-Glutamine + H2O <=> ADP + Orthophosphate + 2-(Formamido)-N1-(5'-phosphoribosyl)acetamidine + L-Glutamate (R04463, EC 6.3.5.3). Catalysed by phosphoribosylformylglycinamidine synthase: Celf_3188, Celf_3219, Celf_3220.
5. 2-(Formamido)-N1-(5'-phosphoribosyl)acetamidine <=> Aminoimidazole ribotide. ATP + 2-(Formamido)-N1-(5'-phosphoribosyl)acetamidine <=> ADP + Orthophosphate + Aminoimidazole ribotide (R04208, EC 6.3.3.1). Catalysed by phosphoribosylformylglycinamidine cyclo-ligase: Celf_3180.
6. Aminoimidazole ribotide <=> 5-Carboxyamino-1-(5-phospho-D-ribosyl)imidazole. ATP + Aminoimidazole ribotide + HCO3- <=> ADP + Orthophosphate + 5-Carboxyamino-1-(5-phospho-D-ribosyl)imidazole (R07404, EC 6.3.4.18). Catalysed by 5-(carboxyamino)imidazole ribonucleotide synthase: Celf_2523.
7. 5-Carboxyamino-1-(5-phospho-D-ribosyl)imidazole <=> 1-(5-Phospho-D-ribosyl)-5-amino-4-imidazolecarboxylate (R07405, EC 5.4.99.18). Catalysed by 5-(carboxyamino)imidazole ribonucleotide mutase: Celf_2522.
8. 1-(5-Phospho-D-ribosyl)-5-amino-4-imidazolecarboxylate <=> 1-(5'-Phosphoribosyl)-5-amino-4-(N-succinocarboxamide)-imidazole. ATP + 1-(5-Phospho-D-ribosyl)-5-amino-4-imidazolecarboxylate + L-Aspartate <=> ADP + Orthophosphate + 1-(5'-Phosphoribosyl)-5-amino-4-(N-succinocarboxamide)-imidazole (R04591, EC 6.3.2.6). Catalysed by phosphoribosylaminoimidazole-succinocarboxamide synthase: Celf_3230.
9. 1-(5'-Phosphoribosyl)-5-amino-4-(N-succinocarboxamide)-imidazole <=> 1-(5'-Phosphoribosyl)-5-amino-4-imidazolecarboxamide. 1-(5'-Phosphoribosyl)-5-amino-4-(N-succinocarboxamide)-imidazole <=> Fumarate + 1-(5'-Phosphoribosyl)-5-amino-4-imidazolecarboxamide (R04559, EC 4.3.2.2). Catalysed by adenylosuccinate lyase: Celf_0243.
10. 1-(5'-Phosphoribosyl)-5-amino-4-imidazolecarboxamide <=> 1-(5'-Phosphoribosyl)-5-formamido-4-imidazolecarboxamide. 10-Formyltetrahydrofolate + 1-(5'-Phosphoribosyl)-5-amino-4-imidazolecarboxamide <=> Tetrahydrofolate + 1-(5'-Phosphoribosyl)-5-formamido-4-imidazolecarboxamide (R04560, EC 2.1.2.3). Catalysed by phosphoribosylaminoimidazolecarboxamide formyltransferase / IMP cyclohydrolase: Celf_1118.
11. 1-(5'-Phosphoribosyl)-5-formamido-4-imidazolecarboxamide <=> IMP. IMP + H2O <=> 1-(5'-Phosphoribosyl)-5-formamido-4-imidazolecarboxamide (R01127, EC 3.5.4.10). Catalysed by phosphoribosylaminoimidazolecarboxamide formyltransferase / IMP cyclohydrolase: Celf_1118.

Glycolysis (Embden-Meyerhof pathway), glucose => pyruvate (module M00001, complete in this genome):
1. alpha-D-Glucose <=> alpha-D-Glucose 6-phosphate. ATP + alpha-D-Glucose <=> ADP + alpha-D-Glucose 6-phosphate (R01786, EC 2.7.1.2). Catalysed by glucokinase: Celf_1350, Celf_2174. Alternatively: Polyphosphate + alpha-D-Glucose <=> Polyphosphate + alpha-D-Glucose 6-phosphate (R02189, EC 2.7.1.63). Catalysed by polyphosphate glucokinase: Celf_1033, Celf_2244.
2. alpha-D-Glucose 6-phosphate <=> D-Fructose 6-phosphate. Reaction R13199 (Celf_1341), as in step 9 of module M00004.
3. D-Fructose 6-phosphate <=> D-Fructose 1,6-bisphosphate. ATP + D-Fructose 6-phosphate <=> ADP + D-Fructose 1,6-bisphosphate (R00756, EC 2.7.1.11). Catalysed by ATP-dependent phosphofructokinase / diphosphate-dependent phosphofructokinase: Celf_1847, Celf_3566.
4. D-Fructose 1,6-bisphosphate <=> Glycerone phosphate + D-Glyceraldehyde 3-phosphate (R01068, EC 4.1.2.13). Catalysed by fructose-bisphosphate aldolase, class II: Celf_3241.
5. Glycerone phosphate <=> D-Glyceraldehyde 3-phosphate. D-Glyceraldehyde 3-phosphate <=> Glycerone phosphate (R01015, EC 5.3.1.1). Catalysed by triosephosphate isomerase (TIM): Celf_1866.
6. D-Glyceraldehyde 3-phosphate <=> 3-Phospho-D-glyceroyl phosphate. D-Glyceraldehyde 3-phosphate + Orthophosphate + NAD+ <=> 3-Phospho-D-glyceroyl phosphate + NADH + H+ (R01061, EC 1.2.1.12). Catalysed by glyceraldehyde 3-phosphate dehydrogenase (phosphorylating): Celf_1864.
7. 3-Phospho-D-glyceroyl phosphate <=> 3-Phospho-D-glycerate. ATP + 3-Phospho-D-glycerate <=> ADP + 3-Phospho-D-glyceroyl phosphate (R01512, EC 2.7.2.3). Catalysed by phosphoglycerate kinase: Celf_1865.
8. 3-Phospho-D-glycerate <=> 2-Phospho-D-glycerate. 2-Phospho-D-glycerate <=> 3-Phospho-D-glycerate (R01518, EC 5.4.2.11). Catalysed by 2,3-bisphosphoglycerate-dependent phosphoglycerate mutase: Celf_0585.
9. 2-Phospho-D-glycerate <=> Phosphoenolpyruvate. 2-Phospho-D-glycerate <=> Phosphoenolpyruvate + H2O (R00658, EC 4.2.1.11). Catalysed by enolase 1/2/3: Celf_3025.
10. Phosphoenolpyruvate <=> Pyruvate. ATP + Pyruvate <=> ADP + Phosphoenolpyruvate (R00200, EC 2.7.1.40). Catalysed by pyruvate kinase: Celf_1813.

Histidine biosynthesis, PRPP => histidine (module M00026, complete in this genome):
1. 5-Phospho-alpha-D-ribose 1-diphosphate <=> 1-(5-Phospho-D-ribosyl)-ATP. 1-(5-Phospho-D-ribosyl)-ATP + Diphosphate <=> ATP + 5-Phospho-alpha-D-ribose 1-diphosphate (R01071, EC 2.4.2.17). Catalysed by ATP phosphoribosyltransferase: Celf_1959.
2. 1-(5-Phospho-D-ribosyl)-ATP <=> Phosphoribosyl-AMP. 1-(5-Phospho-D-ribosyl)-ATP + H2O <=> Phosphoribosyl-AMP + Diphosphate (R04035, EC 3.6.1.31). Catalysed by phosphoribosyl-ATP pyrophosphohydrolase: Celf_1960.
3. Phosphoribosyl-AMP <=> 5-(5-Phospho-D-ribosylaminoformimino)-1-(5-phosphoribosyl)-imidazole-4-carboxamide. Phosphoribosyl-AMP + H2O <=> 5-(5-Phospho-D-ribosylaminoformimino)-1-(5-phosphoribosyl)-imidazole-4-carboxamide (R04037, EC 3.5.4.19). Catalysed by phosphoribosyl-AMP cyclohydrolase: Celf_1800.
4. 5-(5-Phospho-D-ribosylaminoformimino)-1-(5-phosphoribosyl)-imidazole-4-carboxamide <=> N-(5'-Phospho-D-1'-ribulosylformimino)-5-amino-1-(5''-phospho-D-ribosyl)-4-imidazolecarboxamide (R04640, EC 5.3.1.16). Catalysed by phosphoribosyl isomerase A: Celf_1636.
5. N-(5'-Phospho-D-1'-ribulosylformimino)-5-amino-1-(5''-phospho-D-ribosyl)-4-imidazolecarboxamide <=> D-erythro-1-(Imidazol-4-yl)glycerol 3-phosphate. N-(5'-Phospho-D-1'-ribulosylformimino)-5-amino-1-(5''-phospho-D-ribosyl)-4-imidazolecarboxamide + L-Glutamine <=> D-erythro-1-(Imidazol-4-yl)glycerol 3-phosphate + 1-(5'-Phosphoribosyl)-5-amino-4-imidazolecarboxamide + L-Glutamate (R04558, EC 4.3.2.10). Catalysed by imidazole glycerol-phosphate synthase subunit HisF: Celf_1796; imidazole glycerol-phosphate synthase subunit HisH: Celf_1635.
6. D-erythro-1-(Imidazol-4-yl)glycerol 3-phosphate <=> 3-(Imidazol-4-yl)-2-oxopropyl phosphate. D-erythro-1-(Imidazol-4-yl)glycerol 3-phosphate <=> 3-(Imidazol-4-yl)-2-oxopropyl phosphate + H2O (R03457, EC 4.2.1.19). Catalysed by imidazoleglycerol-phosphate dehydratase: Celf_1633.
7. 3-(Imidazol-4-yl)-2-oxopropyl phosphate <=> L-Histidinol phosphate. L-Histidinol phosphate + 2-Oxoglutarate <=> 3-(Imidazol-4-yl)-2-oxopropyl phosphate + L-Glutamate (R03243, EC 2.6.1.9). Catalysed by histidinol-phosphate aminotransferase: Celf_0250, Celf_1632.
8. L-Histidinol phosphate <=> L-Histidinol. L-Histidinol phosphate + H2O <=> L-Histidinol + Orthophosphate (R03013, EC 3.1.3.15). Catalysed by histidinol-phosphatase: Celf_2668.
9. L-Histidinol <=> L-Histidinal. L-Histidinol + NAD+ <=> L-Histidinal + NADH + H+ (R03012, EC 1.1.1.23). Catalysed by histidinol dehydrogenase: Celf_1631.
10. L-Histidinal <=> L-Histidine. L-Histidinal + H2O + NAD+ <=> L-Histidine + NADH + H+ (R01163, EC 1.1.1.23). Catalysed by histidinol dehydrogenase: Celf_1631.

Lysine biosynthesis, succinyl-DAP pathway, aspartate => lysine (module M00016, complete in this genome):
1. L-Aspartate <=> 4-Phospho-L-aspartate. ATP + L-Aspartate <=> ADP + 4-Phospho-L-aspartate (R00480, EC 2.7.2.4). Catalysed by aspartate kinase: Celf_3411.
2. 4-Phospho-L-aspartate <=> L-Aspartate 4-semialdehyde. L-Aspartate 4-semialdehyde + Orthophosphate + NADP+ <=> 4-Phospho-L-aspartate + NADPH + H+ (R02291, EC 1.2.1.11). Catalysed by aspartate-semialdehyde dehydrogenase: Celf_3410.
3. L-Aspartate 4-semialdehyde <=> (2S,4S)-4-Hydroxy-2,3,4,5-tetrahydrodipicolinate. L-Aspartate 4-semialdehyde + Pyruvate <=> (2S,4S)-4-Hydroxy-2,3,4,5-tetrahydrodipicolinate + H2O (R10147, EC 4.3.3.7). Catalysed by 4-hydroxy-tetrahydrodipicolinate synthase: Celf_1551, Celf_1739.
4. (2S,4S)-4-Hydroxy-2,3,4,5-tetrahydrodipicolinate <=> 2,3,4,5-Tetrahydrodipicolinate. 2,3,4,5-Tetrahydrodipicolinate + NAD+ + H2O <=> (2S,4S)-4-Hydroxy-2,3,4,5-tetrahydrodipicolinate + NADH + H+ (R04198, EC 1.17.1.8). Catalysed by 4-hydroxy-tetrahydrodipicolinate reductase: Celf_1543. Alternatively: 2,3,4,5-Tetrahydrodipicolinate + NADP+ + H2O <=> (2S,4S)-4-Hydroxy-2,3,4,5-tetrahydrodipicolinate + NADPH + H+ (R04199, EC 1.17.1.8). Catalysed by 4-hydroxy-tetrahydrodipicolinate reductase: Celf_1543.
5. 2,3,4,5-Tetrahydrodipicolinate <=> N-Succinyl-2-L-amino-6-oxoheptanedioate. Succinyl-CoA + 2,3,4,5-Tetrahydrodipicolinate + H2O <=> CoA + N-Succinyl-2-L-amino-6-oxoheptanedioate (R04365, EC 2.3.1.117). Catalysed by 2,3,4,5-tetrahydropyridine-2,6-dicarboxylate N-succinyltransferase: Celf_2890.
6. N-Succinyl-2-L-amino-6-oxoheptanedioate <=> N-Succinyl-LL-2,6-diaminoheptanedioate. N-Succinyl-LL-2,6-diaminoheptanedioate + 2-Oxoglutarate <=> N-Succinyl-2-L-amino-6-oxoheptanedioate + L-Glutamate (R04475, EC 2.6.1.17). Catalysed by acetylornithine/N-succinyldiaminopimelate aminotransferase: Celf_1664; N-succinyldiaminopimelate aminotransferase: Celf_2835.
7. N-Succinyl-LL-2,6-diaminoheptanedioate <=> LL-2,6-Diaminoheptanedioate. N-Succinyl-LL-2,6-diaminoheptanedioate + H2O <=> Succinate + LL-2,6-Diaminoheptanedioate (R02734, EC 3.5.1.18). Catalysed by succinyl-diaminopimelate desuccinylase: Celf_2889.
8. LL-2,6-Diaminoheptanedioate <=> meso-2,6-Diaminoheptanedioate (R02735, EC 5.1.1.7). Catalysed by diaminopimelate epimerase: Celf_1580.
9. meso-2,6-Diaminoheptanedioate <=> L-Lysine. meso-2,6-Diaminoheptanedioate <=> L-Lysine + CO2 (R00451, EC 4.1.1.20). Catalysed by diaminopimelate decarboxylase: Celf_2820.

Methionine biosynthesis, aspartate => homoserine => methionine (module M00017, complete in this genome):
1. L-Aspartate <=> 4-Phospho-L-aspartate. Reaction R00480 (Celf_3411), as in step 1 of module M00016.
2. 4-Phospho-L-aspartate <=> L-Aspartate 4-semialdehyde. Reaction R02291 (Celf_3410), as in step 2 of module M00016.
3. L-Aspartate 4-semialdehyde <=> L-Homoserine. L-Homoserine + NAD+ <=> L-Aspartate 4-semialdehyde + NADH + H+ (R01773, EC 1.1.1.3). Catalysed by homoserine dehydrogenase: Celf_2818. Alternatively: L-Homoserine + NADP+ <=> L-Aspartate 4-semialdehyde + NADPH + H+ (R01775, EC 1.1.1.3). Catalysed by homoserine dehydrogenase: Celf_2818.
4. L-Homoserine <=> O-Succinyl-L-homoserine. Succinyl-CoA + L-Homoserine <=> CoA + O-Succinyl-L-homoserine (R01777, EC 2.3.1.46). Catalysed by homoserine O-acetyltransferase/O-succinyltransferase: Celf_0551.
5. O-Succinyl-L-homoserine <=> L-Cystathionine. O-Succinyl-L-homoserine + L-Cysteine <=> L-Cystathionine + Succinate (R03260, EC 2.5.1.48). Catalysed by cystathionine gamma-synthase: Celf_2452, Celf_2951.
6. From the product of step 3: L-Homoserine <=> O-Phospho-L-homoserine. ATP + L-Homoserine <=> ADP + O-Phospho-L-homoserine (R01771, EC 2.7.1.39). Catalysed by homoserine kinase: Celf_2816.
7. O-Phospho-L-homoserine <=> L-Cystathionine. Reaction R13363. No gene is listed for this step.
8. L-Cystathionine <=> L-Homocysteine. L-Cystathionine + H2O <=> L-Homocysteine + Ammonia + Pyruvate (R01286, EC 4.4.1.13). Catalysed by cysteine-S-conjugate beta-lyase: Celf_3722.
9. L-Homocysteine <=> L-Methionine. 5-Methyltetrahydropteroyltri-L-glutamate + L-Homocysteine <=> Tetrahydropteroyltri-L-glutamate + L-Methionine (R04405, EC 2.1.1.14). Catalysed by 5-methyltetrahydropteroyltriglutamate--homocysteine methyltransferase: Celf_3721.

Heme biosynthesis, bacteria, glutamyl-tRNA => coproporphyrin III => heme (module M00926, complete in this genome):
1. L-Glutamyl-tRNA(Glu) <=> (S)-4-Amino-5-oxopentanoate. L-Glutamyl-tRNA(Glu) + NADPH + H+ <=> (S)-4-Amino-5-oxopentanoate + tRNA(Glu) + NADP+ (R04109, EC 1.2.1.70). Catalysed by glutamyl-tRNA reductase: Celf_0241.
2. (S)-4-Amino-5-oxopentanoate <=> 5-Aminolevulinate. 5-Aminolevulinate <=> (S)-4-Amino-5-oxopentanoate (R02272, EC 5.4.3.8). Catalysed by glutamate-1-semialdehyde 2,1-aminomutase: Celf_0235.
3. 5-Aminolevulinate <=> Porphobilinogen. 2 5-Aminolevulinate <=> Porphobilinogen + 2 H2O (R00036, EC 4.2.1.24). Catalysed by porphobilinogen synthase: Celf_0236.
4. Porphobilinogen <=> Hydroxymethylbilane. 4 Porphobilinogen + H2O <=> Hydroxymethylbilane + 4 Ammonia (R00084, EC 2.5.1.61). Catalysed by hydroxymethylbilane synthase: Celf_0238.
5. Hydroxymethylbilane <=> Uroporphyrinogen III. Hydroxymethylbilane <=> Uroporphyrinogen III + H2O (R03165, EC 4.2.1.75). Catalysed by uroporphyrinogen-III synthase: Celf_1267.
6. Uroporphyrinogen III <=> Coproporphyrinogen III. Uroporphyrinogen III <=> Coproporphyrinogen III + 4 CO2 (R03197, EC 4.1.1.37). Catalysed by uroporphyrinogen decarboxylase: Celf_0240.
7. Coproporphyrinogen III <=> Coproporphyrin III. Coproporphyrinogen III + 3 Oxygen <=> Coproporphyrin III + 3 Hydrogen peroxide (R04178, EC 1.3.3.15). Catalysed by protoporphyrinogen/coproporphyrinogen III oxidase: Celf_0239.
8. Coproporphyrin III <=> Fe-coproporphyrin III. Fe-coproporphyrin III + 2 H+ <=> Coproporphyrin III + Fe2+ (R11329, EC 4.99.1.9). Catalysed by protoporphyrin/coproporphyrin ferrochelatase: Celf_1280.
9. Fe-coproporphyrin III <=> Heme. Fe-coproporphyrin III + 2 Hydrogen peroxide <=> Heme + 2 CO2 + 4 H2O (R11522, EC 1.3.98.5). Catalysed by hydrogen peroxide-dependent heme synthase: Celf_1281.

Deoxyribonucleotide biosynthesis, ADP/GDP/CDP/UDP => dATP/dGTP/dCTP/dUTP (module M00053, complete in this genome):
1. ADP <=> dADP. dADP + Thioredoxin disulfide + H2O <=> Thioredoxin + ADP (R02017, EC 1.17.4.1). Catalysed by ribonucleoside-diphosphate reductase alpha chain: Celf_3502; ribonucleoside-diphosphate reductase beta chain: Celf_3501.
2. dADP <=> dATP. ATP + dADP <=> ADP + dATP (R01137, EC 2.7.4.6). Catalysed by nucleoside-diphosphate kinase: Celf_1491.
3. New starting compound: GDP <=> dGDP. dGDP + Thioredoxin disulfide + H2O <=> GDP + Thioredoxin (R02019, EC 1.17.4.1). Catalysed by ribonucleoside-diphosphate reductase alpha chain: Celf_3502; ribonucleoside-diphosphate reductase beta chain: Celf_3501.
4. dGDP <=> dGTP. ATP + dGDP <=> ADP + dGTP (R01857, EC 2.7.4.6). Catalysed by nucleoside-diphosphate kinase: Celf_1491.
5. New starting compound: CDP <=> dCDP. dCDP + Thioredoxin disulfide + H2O <=> Thioredoxin + CDP (R02024, EC 1.17.4.1). Catalysed by ribonucleoside-diphosphate reductase alpha chain: Celf_3502; ribonucleoside-diphosphate reductase beta chain: Celf_3501.
6. dCDP <=> dCTP. ATP + dCDP <=> ADP + dCTP (R02326, EC 2.7.4.6). Catalysed by nucleoside-diphosphate kinase: Celf_1491.
7. New starting compound: UDP <=> dUDP. dUDP + Thioredoxin disulfide + H2O <=> Thioredoxin + UDP (R02018, EC 1.17.4.1). Catalysed by ribonucleoside-diphosphate reductase alpha chain: Celf_3502; ribonucleoside-diphosphate reductase beta chain: Celf_3501.
8. dUDP <=> dUTP. ATP + dUDP <=> ADP + dUTP (R02331, EC 2.7.4.6). Catalysed by nucleoside-diphosphate kinase: Celf_1491.

Siroheme biosynthesis, glutamyl-tRNA => siroheme (module M00846, complete in this genome):
1. L-Glutamyl-tRNA(Glu) <=> (S)-4-Amino-5-oxopentanoate. Reaction R04109 (Celf_0241), as in step 1 of module M00926.
2. (S)-4-Amino-5-oxopentanoate <=> 5-Aminolevulinate. Reaction R02272 (Celf_0235), as in step 2 of module M00926.
3. 5-Aminolevulinate <=> Porphobilinogen. Reaction R00036 (Celf_0236), as in step 3 of module M00926.
4. Porphobilinogen <=> Hydroxymethylbilane. Reaction R00084 (Celf_0238), as in step 4 of module M00926.
5. Hydroxymethylbilane <=> Uroporphyrinogen III. Reaction R03165 (Celf_1267), as in step 5 of module M00926.
6. Uroporphyrinogen III <=> Precorrin 2. 2 S-Adenosyl-L-methionine + Uroporphyrinogen III <=> 2 S-Adenosyl-L-homocysteine + Precorrin 2 (R03194, EC 2.1.1.107). Catalysed by uroporphyrin-III C-methyltransferase / precorrin-2 dehydrogenase / sirohydrochlorin ferrochelatase: Celf_1266, Celf_2118.
7. Precorrin 2 <=> Sirohydrochlorin. Precorrin 2 + NAD+ <=> Sirohydrochlorin + NADH + H+ (R03947, EC 1.3.1.76). Catalysed by uroporphyrin-III C-methyltransferase / precorrin-2 dehydrogenase / sirohydrochlorin ferrochelatase: Celf_1266, Celf_2118.
8. Sirohydrochlorin <=> Siroheme. Siroheme + 2 H+ <=> Fe2+ + Sirohydrochlorin (R02864, EC 4.99.1.4). Catalysed by uroporphyrin-III C-methyltransferase / precorrin-2 dehydrogenase / sirohydrochlorin ferrochelatase: Celf_1266, Celf_2118.

Methylcitrate cycle (module M00982, complete in this genome):
1. Oxaloacetate + Propanoyl-CoA <=> 2-Methylcitrate. 2-Methylcitrate + CoA <=> Propanoyl-CoA + Oxaloacetate + H2O (R00931, EC 2.3.3.5). Catalysed by 2-methylcitrate synthase: Celf_2552.
2. 2-Methylcitrate <=> 2-Methyl-trans-aconitate. Reaction R11263. No gene is listed for this step.
3. 2-Methyl-trans-aconitate <=> (Z)-But-2-ene-1,2,3-tricarboxylate. Reaction R11264. No gene is listed for this step.
* Alternative to steps 2-3: 2-Methylcitrate <=> (Z)-But-2-ene-1,2,3-tricarboxylate. 2-Methylcitrate <=> (Z)-But-2-ene-1,2,3-tricarboxylate + H2O (R04424, EC 4.2.1.79). Catalysed by 2-methylcitrate dehydratase: Celf_2550.
4. (Z)-But-2-ene-1,2,3-tricarboxylate <=> (2S,3R)-3-Hydroxybutane-1,2,3-tricarboxylate. (2S,3R)-3-Hydroxybutane-1,2,3-tricarboxylate <=> (Z)-But-2-ene-1,2,3-tricarboxylate + H2O (R04425, EC 4.2.1.99). Catalysed by aconitate hydratase A / 2-methylisocitrate dehydratase: Celf_2139.
5. (2S,3R)-3-Hydroxybutane-1,2,3-tricarboxylate <=> Succinate. (2S,3R)-3-Hydroxybutane-1,2,3-tricarboxylate <=> Pyruvate + Succinate (R00409, EC 4.1.3.30). Catalysed by isocitrate/methylisocitrate lyase: Celf_2830; methylisocitrate lyase: Celf_2551.
6. Succinate <=> Fumarate. Reaction R02164 (Celf_2870, Celf_3300, Celf_2871, Celf_2868, Celf_2869), as in step 8 of module M00009.
7. Fumarate <=> (S)-Malate. Reaction R01082 (Celf_2932), as in step 9 of module M00009.
8. (S)-Malate <=> Oxaloacetate. Reaction R00342 (Celf_1123), as in step 10 of module M00009. Alternatively: Reaction R00361 (Celf_1912), as in step 10 of module M00009.

UDP-MurNAc biosynthesis, Fru-6P => UDP-MurNAc (module M00995, complete in this genome):
1. D-Fructose 6-phosphate <=> D-Glucosamine 6-phosphate. L-Glutamine + D-Fructose 6-phosphate <=> L-Glutamate + D-Glucosamine 6-phosphate (R00768, EC 2.6.1.16). Catalysed by glutamine---fructose-6-phosphate transaminase (isomerizing): Celf_1048.
2. D-Glucosamine 6-phosphate <=> alpha-D-Glucosamine 1-phosphate. alpha-D-Glucosamine 1-phosphate <=> D-Glucosamine 6-phosphate (R02060, EC 5.4.2.10). Catalysed by phosphoglucosamine mutase: Celf_1042.
3. alpha-D-Glucosamine 1-phosphate <=> N-Acetyl-alpha-D-glucosamine 1-phosphate. Acetyl-CoA + alpha-D-Glucosamine 1-phosphate <=> CoA + N-Acetyl-alpha-D-glucosamine 1-phosphate (R05332, EC 2.3.1.157). Catalysed by bifunctional UDP-N-acetylglucosamine pyrophosphorylase / glucosamine-1-phosphate N-acetyltransferase: Celf_3052.
4. N-Acetyl-alpha-D-glucosamine 1-phosphate <=> UDP-N-acetyl-alpha-D-glucosamine. UTP + N-Acetyl-alpha-D-glucosamine 1-phosphate <=> Diphosphate + UDP-N-acetyl-alpha-D-glucosamine (R00416, EC 2.7.7.23). Catalysed by bifunctional UDP-N-acetylglucosamine pyrophosphorylase / glucosamine-1-phosphate N-acetyltransferase: Celf_3052.
